One subsystem of blankName (QuantitativeBiology/ai-hackathon-humangem), a genome-scale metabolic model of Homo sapiens: 38 reactions and 11 genes.

- FAD + heneicosanoyl-CoA -> (2E)-heneicosenoyl-CoA + FADH2 in the mitochondria. MAR03170 (EC 1.3.8.7, 1.3.8.8, 1.3.8.9, 1.3.99.-), encoded by ACADVL or ACADL or ACADM or ACAD9.
- (2E)-heneicosenoyl-CoA + H2O -> 3-hydroxyheneicosanoyl-CoA in the mitochondria. MAR03171 (EC 4.2.1.17), encoded by HADHA.
- 3-hydroxyheneicosanoyl-CoA + NAD+ -> 3-oxoheneicosanoyl-CoA + H+ + NADH in the mitochondria. MAR03172 (EC 1.1.1.35, 1.1.1.211), encoded by HSD17B10 and HADHA and HADH.
- 3-oxoheneicosanoyl-CoA + CoA -> acetyl-CoA + nonadecanoyl-CoA in the mitochondria. MAR03173 (EC 2.3.1.16, 1.1.1.211), encoded by HADHA and HADHB and ACAA2.
- FAD + nonadecanoyl-CoA -> (2E)-nonadecenoyl-CoA + FADH2 in the mitochondria. MAR03174 (EC 1.3.8.7, 1.3.8.8, 1.3.8.9, 1.3.99.-), encoded by ACADVL or ACADL or ACADM or ACAD9.
- (2E)-nonadecenoyl-CoA + H2O -> 3-hydroxynonadecanoyl-CoA in the mitochondria. MAR03175 (EC 4.2.1.17), encoded by HADHA.
- 3-hydroxynonadecanoyl-CoA + NAD+ -> 3-oxononadecanoyl-CoA + H+ + NADH in the mitochondria. MAR03176 (EC 1.1.1.35, 1.1.1.211), encoded by HSD17B10 and HADHA and HADH.
- 3-oxononadecanoyl-CoA + CoA -> acetyl-CoA + heptadecanoyl-CoA in the mitochondria. MAR03177 (EC 2.3.1.16, 1.1.1.211), encoded by HADHA and HADHB and ACAA2.
- FAD + heptadecanoyl-CoA -> (2E)-heptadecenoyl-CoA + FADH2 in the mitochondria. MAR03178 (EC 1.3.8.7, 1.3.8.8, 1.3.8.9, 1.3.99.-), encoded by ACADVL or ACADL or ACADM or ACAD9.
- (2E)-heptadecenoyl-CoA + H2O -> 3-hydroxyheptadecanoyl-CoA in the mitochondria. MAR03179 (EC 4.2.1.17), encoded by HADHA.
- 3-hydroxyheptadecanoyl-CoA + NAD+ -> 3-oxoheptadecanoyl-CoA + H+ + NADH in the mitochondria. MAR03180 (EC 1.1.1.35, 1.1.1.211), encoded by HSD17B10 and HADHA and HADH.
- 3-oxoheptadecanoyl-CoA + CoA -> acetyl-CoA + pentadecanoyl-CoA in the mitochondria. MAR03181 (EC 2.3.1.16, 1.1.1.211), encoded by HADHA and HADHB and ACAA2.
- FAD + pentadecanoyl-CoA -> (2E)-pentadecenoyl-CoA + FADH2 in the mitochondria. MAR03182 (EC 1.3.8.7, 1.3.8.8, 1.3.8.9, 1.3.99.-), encoded by ACADVL or ACADL or ACADM or ACAD9.
- (2E)-pentadecenoyl-CoA + H2O -> 3-hydroxypentadecanoyl-CoA in the mitochondria. MAR03183 (EC 4.2.1.17), encoded by HADHA.
- 3-hydroxypentadecanoyl-CoA + NAD+ -> 3-oxopentadecanoyl-CoA + H+ + NADH in the mitochondria. MAR03184 (EC 1.1.1.35, 1.1.1.211), encoded by HSD17B10 and HADHA and HADH.
- 3-oxopentadecanoyl-CoA + CoA -> acetyl-CoA + tridecanoyl-CoA in the mitochondria. MAR03185 (EC 2.3.1.16, 1.1.1.211), encoded by HADHA and HADHB and ACAA2.
- FAD + tridecanoyl-CoA -> (2E)-tridecenoyl-CoA + FADH2 in the mitochondria. MAR03186 (EC 1.3.8.7, 1.3.8.8, 1.3.8.9, 1.3.99.-), encoded by ACADVL or ACADL or ACADM or ACAD9.
- (2E)-tridecenoyl-CoA + H2O -> 3-hydroxytridecanoyl-CoA in the mitochondria. MAR03187 (EC 4.2.1.17), encoded by HADHA.
- 3-hydroxytridecanoyl-CoA + NAD+ -> 3-oxotridecanoyl-CoA + H+ + NADH in the mitochondria. MAR03188 (EC 1.1.1.35, 1.1.1.211), encoded by HSD17B10 and HADHA and HADH.
- 3-oxotridecanoyl-CoA + CoA -> acetyl-CoA + undecanoyl-CoA in the mitochondria. MAR03189 (EC 2.3.1.16, 1.1.1.211), encoded by HADHA and HADHB and ACAA2.
- FAD + undecanoyl-CoA -> (2E)-undecenoyl-CoA + FADH2 in the mitochondria. MAR03190 (EC 1.3.8.7, 1.3.99.-), encoded by ACADM or ACAD9.
- (2E)-undecenoyl-CoA + H2O -> 3-hydroxyundecanoyl-CoA in the mitochondria. MAR03191 (EC 4.2.1.17), encoded by HADHA or ECHS1.
- 3-hydroxyundecanoyl-CoA + NAD+ -> 3-oxoundecanoyl-CoA + H+ + NADH in the mitochondria. MAR03192 (EC 1.1.1.35, 1.1.1.211), encoded by HSD17B10 and HADHA and HADH.
- 3-oxoundecanoyl-CoA + CoA -> acetyl-CoA + nonanoyl-CoA in the mitochondria. MAR03193 (EC 2.3.1.16, 1.1.1.211), encoded by HADHA and HADHB and ACAA2.
- FAD + nonanoyl-CoA -> (2E)-nonenoyl-CoA + FADH2 in the mitochondria. MAR03194 (EC 1.3.8.7, 1.3.99.-), encoded by ACADM or ACAD9.
- (2E)-nonenoyl-CoA + H2O -> 3-hydroxynonanoyl-CoA in the mitochondria. MAR03195 (EC 4.2.1.17), encoded by HADHA or ECHS1.
- 3-hydroxynonanoyl-CoA + NAD+ -> 3-oxononanoyl-CoA + H+ + NADH in the mitochondria. MAR03196 (EC 1.1.1.35, 1.1.1.211), encoded by HSD17B10 and HADHA and HADH.
- 3-oxononanoyl-CoA + CoA -> acetyl-CoA + heptanoyl-CoA in the mitochondria. MAR03197 (EC 2.3.1.16, 1.1.1.211), encoded by HADHA and HADHB and ACAA2.
- FAD + heptanoyl-CoA -> (2E)-heptenoyl-CoA + FADH2 in the mitochondria. MAR03198 (EC 1.3.8.7, 1.3.99.-), encoded by ACADM or ACAD9.
- (2E)-heptenoyl-CoA + H2O -> 3-hydroxyheptanoyl-CoA in the mitochondria. MAR03199 (EC 4.2.1.17), encoded by HADHA or ECHS1.
- 3-hydroxyheptanoyl-CoA + NAD+ -> 3-oxoheptanoyl-CoA + H+ + NADH in the mitochondria. MAR03200 (EC 1.1.1.35, 1.1.1.211), encoded by HSD17B10 and HADHA and HADH.
- 3-oxoheptanoyl-CoA + CoA -> acetyl-CoA + pentanoyl-CoA in the mitochondria. MAR03201 (EC 2.3.1.16, 1.1.1.211), encoded by HADHA and HADHB and ACAA2.
- FAD + pentanoyl-CoA -> (2E)-pentenoyl-CoA + FADH2 in the mitochondria. MAR03202 (EC 1.3.8.5), encoded by ACADSB.
- (2E)-pentenoyl-CoA + H2O -> 3-hydroxypentanoyl-CoA in the mitochondria. MAR03203 (EC 4.2.1.17), encoded by ECHS1.
- 3-hydroxypentanoyl-CoA + NAD+ -> 3-oxopentanoyl-CoA + H+ + NADH in the mitochondria. MAR03204 (EC 1.1.1.35, 1.1.1.211), encoded by HSD17B10 and HADHA and HADH.
- 3-oxopentanoyl-CoA + CoA -> acetyl-CoA + propanoyl-CoA in the mitochondria. acetyl-CoA:propanoyl-CoA 2-C-acetyltransferase (EC 2.3.1.16, 1.1.1.211), encoded by HADHA and HADHB and ACAA2.
- (10Z)-heptadecenoyl-CoA + 7 CoA + 6 FAD + 7 H2O + 7 NAD+ -> 7 acetyl-CoA + 6 FADH2 + 7 H+ + 7 NADH + propanoyl-CoA in the mitochondria. MAR03396, no gene assigned.
- 9-heptadecenoyl-CoA + 7 CoA + 6 FAD + 7 H2O + 7 NAD+ -> 7 acetyl-CoA + 6 FADH2 + 7 H+ + 7 NADH + propanoyl-CoA in the mitochondria. MAR03397, no gene assigned.

Genes: ACADVL, ACADL, ACADM, ACAD9, HADHA, HSD17B10, HADH, HADHB, ACAA2, ECHS1, ACADSB

Subsystem: Beta oxidation of odd-chain fatty acids (mitochondrial)